One subsystem of AGORA2 Prevotella nigrescens ATCC 33563, a genome-scale metabolic model of Prevotella nigrescens ATCC 33563, version 2.01: 12 reactions and 15 genes.
Reactions are grouped by the subsystem they have in other AGORA2 strains.

1. Carbamoyl-Phosphate Synthase (Glutamine-Hydrolysing), EC 6.3.5.5
   2 ATP + L-glutamine + H2O + Bicarbonate -> 2 ADP + Carbamoyl phosphate + L-glutamate + 2 H+ + phosphate  (cytoplasm)
   Genes: 997352.4.225_1.peg or 997352.4.226_4.peg

2. aspartate carbamoyltransferase, EC 2.1.3.2
   L-aspartate + Carbamoyl phosphate -> N-Carbamoyl-L-aspartate + H+ + phosphate  (cytoplasm)
   Genes: 997352.4.2075_5.peg

3. Dihydroorotase, EC 3.5.2.3
   (S)-dihydroorotate + H2O <-> N-Carbamoyl-L-aspartate + H+  (cytoplasm)
   Genes: 997352.4.1976_6.peg

4. CTP Synthase (Glutamine), EC 6.3.4.2
   ATP + L-glutamine + H2O + UTP -> ADP + CTP + L-glutamate + 2 H+ + phosphate  (cytoplasm)
   Genes: 997352.4.674_19.peg

5. Fumarate dependent DHORD, EC 1.3.98.1
   (S)-dihydroorotate + Fumarate -> Orotate + Succinate  (cytoplasm)
   Genes: 997352.4.907_9.peg

6. Orotidine-5-phosphate pyrophosphate phosphoribosyltransferase, EC 2.4.2.10
   Orotate + 5-Phospho-alpha-D-ribose 1-diphosphate -> Orotidine 5-phosphate + Diphosphate  (cytoplasm)
   Genes: 997352.4.1209_13.peg

7. Orotidine-5-Phosphate Decarboxylase, EC 4.1.1.23
   H+ + Orotidine 5-phosphate -> CO2 + UMP  (cytoplasm)
   Genes: 997352.4.350_14.peg

8. thymidine kinase GTPThymidine, EC 2.7.1.21
   GTP + Thymidine -> dTMP + GDP + H+  (cytoplasm)

9. Uridine Kinase (ATP:Uridine), EC 2.7.1.213, 2.7.1.48
   ATP + Uridine -> ADP + H+ + UMP  (cytoplasm)
   Genes: g.28899.CDS.1540 or g.28899.CDS.901

10. uridine kinase (GTP:Uridine), EC 2.7.1.48
   GTP + Uridine -> GDP + H+ + UMP  (cytoplasm)
   Genes: g.28899.CDS.1540 or g.28899.CDS.901

11. uridine kinase (ITP:Uridine), EC 2.7.1.48
   ITP(3-) + Uridine -> H+ + IDP(3-) + UMP  (cytoplasm)
   Genes: g.28899.CDS.901 or g.28899.CDS.1540

12. yUMP synthetase, EC 4.2.1.70
   alpha-D-Ribose 5-phosphate + uracil <-> H2O + Pseudouridine 5-phosphate  (cytoplasm)
   Genes: (g.28899.CDS.136 and g.28899.CDS.90) or unknown genes and g.28899.CDS.1230 and g.28899.CDS.1806 and g.28899.CDS.189)

Subsystem: Pyrimidine synthesis